One subsystem of blankName (saracardoso/Metabolic_Models), a genome-scale metabolic model of Homo sapiens: 230 reactions and 97 genes (part 2 of 2).

reaction | equation | compartment | EC | gene rule | PMID
MAR01685 | 5beta-cholestane-3alpha,7alpha,26-triol + NADP+ → 3alpha,7alpha-dihydroxy-5beta-cholestan-26-al + H+ + NADPH | mitochondria | 1.14.13.15 | CYP27A1 | 1708392, 9660774 Closed in the default model.
MAR01693 | 3alpha,7alpha-dihydroxy-5beta-cholestan-26-al + NADPH + O2 → 3alpha,7alpha-dihydroxy-5beta-cholestanate + H2O + NADP+ | mitochondria | 1.14.13.15 | CYP27A1 | 1708392, 9660774 Closed in the default model.
RE1807M | 3alpha,7alpha-dihydroxy-5beta-cholestan-26-al + H2O + NADP+ → 3alpha,7alpha-dihydroxy-5beta-cholestanate + 2 H+ + NADPH | mitochondria | 1.14.13.67 | CYP27A1 | 9660774 Closed in the default model.
5-Beta-Cytochrome P450, Family 27, Subfamily A, Polypeptide 1 | 5beta-cholestane-3alpha,7alpha,26-triol + H+ + NADPH + O2 → 3alpha,7alpha-dihydroxy-5beta-cholestan-26-al + 2 H2O + NADP+ | mitochondria | 1.14.13.15 | CYP27A1 | - Closed in the default model.
RE1804M | 5beta-cholestane-3alpha,7alpha,26-triol + NAD+ → 3alpha,7alpha-dihydroxy-5beta-cholestan-26-al + H+ + NADH | mitochondria | 1.5.3.11 | CYP27A1 | 9660774 Closed in the default model.
MAR01687 | 5beta-cholestane-3alpha,7alpha-diol + H+ + NADPH + O2 → 5beta-cholestane-3alpha,7alpha,27-triol + H2O + NADP+ | mitochondria | 1.14.15.15 | CYP27A1 | 11454857 Closed in the default model.
MAR01689 | 5beta-cholestane-3alpha,7alpha,27-triol + NAD+ → 3alpha,7alpha-dihydroxy-5beta-cholestan-27-al + H+ + NADH | mitochondria | 1.14.15.15 | CYP27A1 | 9660774 Closed in the default model.
MAR01691 | 3alpha,7alpha-dihydroxy-5beta-cholestan-27-al + H2O + NADP+ → 3alpha,7alpha-dihydroxy-5beta-cholestanate + 2 H+ + NADPH | mitochondria | 1.14.13.15 | CYP27A1 | 9660774 Closed in the default model.
MAR01699 | 3alpha,7alpha-dihydroxy-5beta-cholestanate + ATP + CoA → 25(R)DHCA-CoA + AMP + PPi | endoplasmic reticulum | 6.2.1.28, 6.2.1.7 | SLC27A5 or SLC27A2 | 10198260, 12543708, 3183523
MAR01700 | 3alpha,7alpha-dihydroxy-5beta-cholestanate + ATP + CoA → 25(R)DHCA-CoA + AMP + PPi | peroxisome | 6.2.1.28, 6.2.1.7 | SLC27A5 or SLC27A2 | 10198260, 12543708, 3183523
MAR01703 | 25(R)DHCA-CoA → 25(S)DHCA-CoA | peroxisome | 5.1.99.4 | AMACR | 7649182, 11060344, 10655068 Closed in the default model.
MAR01704 | 25(S)DHCA-CoA + O2 → 3alpha,7alpha-dihydroxy-5beta-cholest-24-enoyl-CoA + H2O2 | peroxisome | 1.17.99.3 | ACOX2 | 8943006, 8387517 Closed in the default model.
MAR01706 | 3alpha,7alpha-dihydroxy-5beta-cholest-24-enoyl-CoA + H2O → (24R,25R)3alpha,7alpha,24-trihydroxy-5beta-cholestanoyl-CoA | peroxisome | 4.2.1.107 | ACAA1 and EHHADH and HSD17B4 | 8902629 Closed in the default model.
MAR01708 | (24R,25R)3alpha,7alpha,24-trihydroxy-5beta-cholestanoyl-CoA + NAD+ → 3alpha,7alpha-dihydroxy-24-oxo-5beta-cholestanoyl coa + H+ + NADH | peroxisome | 4.2.1.107 | ACAA1 and EHHADH and HSD17B4 | 8902629 Closed in the default model.
MAR01710 | 3alpha,7alpha-dihydroxy-24-oxo-5beta-cholestanoyl coa + CoA → chenodeoxycholoyl-CoA + propanoyl-CoA | peroxisome | 2.3.1.176, 2.3.1.154 | ACAA1 or SCP2 or MYO5B | 1703300, 10706581 Closed in the default model.
MAR01720 | chenodeoxycholoyl-CoA + taurine → CoA + taurochenodeoxycholate | peroxisome | 2.3.1.65 | BAAT | 12810727, 6884990
Bile Acid Coenzyme A: Amino Acid N-Acyltransferase | chenodeoxycholoyl-CoA + glycine → CoA + glycochenodeoxycholate | peroxisome | 2.3.1.65 | BAAT | - Closed in the default model.
Hydroxysteroid (17-Beta) Dehydrogenase 4 | (24R,25R)3alpha,7alpha,24-trihydroxy-5beta-cholestanoyl-CoA + 2 H+ + 2 NADPH + O2 → 3alpha,7alpha-dihydroxy-5beta-cholest-24-enoyl-CoA + 3 H2O + 2 NADP+ | peroxisome | - | HSD17B4 | -
Acyl-Coenzyme A Oxidase 2, Branched Chain | 3alpha,7alpha-dihydroxy-5beta-cholest-24-enoyl-CoA + FADH2 + 0.5 O2 → (24R,25R)3alpha,7alpha,24-trihydroxy-5beta-cholestanoyl-CoA + FAD | peroxisome | 1.3.3.6 | ACOX2 | 11181649 Closed in the default model.
Peroxisomal Thiolase 2 | 7 3alpha,7alpha-dihydroxy-5beta-cholest-24-enoyl-CoA + 3 CO2 + 8 CoA + 2 H2O → 8 propanoyl-CoA + 7 Chenodeoxyglycocholoyl Coenzyme A | peroxisome | 2.7.7.4 | SCP2 | 1703300
Bile Acid Coenzyme A: Amino Acid N-Acyltransferase | glycine + Chenodeoxyglycocholoyl Coenzyme A → CoA + glycochenodeoxycholate | peroxisome | 2.3.1.65 | BAAT | -
Alpha-Methylacyl Coenzyme A Racemase (Reductase) | 25(R)DHCA-CoA + 0.5 O2 → 3alpha,7alpha-dihydroxy-5beta-cholest-24-enoyl-CoA + H2O | peroxisome | 5.1.99.4 | AMACR | -
Propionyl Coenzyme A C2-Trimethyltridecanoyltransferase | 25(R)DHCA-CoA + CoA + O2 → chenodeoxycholoyl-CoA + H2O + propanoyl-CoA | peroxisome | 2.3.1.154 | SCP2 | 10706581
MAR01727 | AMP + chenodeoxycholoyl-CoA + PPi ⇌ ATP + chenodiol + CoA | endoplasmic reticulum | 6.2.1.7 | SLC27A5 or SLC27A2 | 10749848, 10884298, 15026425, 438652, 6173037
MAR01735 | cholesterol + H+ + NADPH + O2 → 24-hydroxycholesterol + H2O + NADP+ | cytosol | 1.14.13.98 | CYP46A1 | 14640697, 10377398
MAR01737 | 24-hydroxycholesterol + H+ + NADPH + O2 → cholest-5-ene-3beta,7alpha,24(S)-triol + H2O + NADP+ | cytosol | 1.14.13.99 | CYP39A1 | 10748047
MAR01738 | cholest-5-ene-3beta,7alpha,24(S)-triol + NAD+ → 4-cholesten-7alpha,24(S)-diol-3-one + H+ + NADH | cytosol | 1.1.1.181 | HSD3B7 | 12679481, 11067870
MAR01739 | 4-cholesten-7alpha,24(S)-diol-3-one + H+ + NADPH + O2 → 4-cholesten-7alpha,12alpha,24(S)-triol-3-one + H2O + NADP+ | cytosol | 1.14.13.95 | CYP8B1 | 10051404
MAR01740 | 4-cholesten-7alpha,12alpha,24(S)-triol-3-one + H+ + NADPH → 5beta-cholestan-7alpha,12alpha,24(S)-triol-3-one + NADP+ | cytosol | 1.3.1.3 | AKR1D1 | 7508385
MAR01742 | 5beta-cholestan-7alpha,12alpha,24(S)-triol-3-one + H+ + NADPH → 5beta-cholestan-3alpha,7alpha,12alpha,24(S)-tetrol + NADP+ | cytosol | 1.1.1.50 | AKR1C4 | 11158055
MAR01741 | 4-cholesten-7alpha,24(S)-diol-3-one + H+ + NADPH → 5beta-cholestan-7alpha,24(S)-diol-3-one + NADP+ | cytosol | 1.3.1.3 | AKR1D1 | 7508385
MAR01743 | 5beta-cholestan-7alpha,24(S)-diol-3-one + H+ + NADPH → 5beta-cholestan-3alpha,7alpha,24(S)-triol + NADP+ | cytosol | 1.1.1.50 | AKR1C4 | 11158055
MAR01746 | 5beta-cholestan-3alpha,7alpha,12alpha,24(S)-tetrol + H+ + NADPH + O2 → 5beta-cholestan-3alpha,7alpha,12alpha,24(S),27-pentol + H2O + NADP+ | mitochondria | 1.14.13.15 | CYP27A1 | 1708392, 2019602, 9660774
MAR01748 | 5beta-cholestan-3alpha,7alpha,12alpha,24(S),27-pentol + H+ + NADPH + O2 → 3alpha,7alpha,12alpha,24(S)-tetrahydroxy-5beta-cholestan-27-al + 2 H2O + NADP+ | mitochondria | 1.14.13.15 | CYP27A1 | 1708392, 9660774
MAR01750 | 3alpha,7alpha,12alpha,24(S)-tetrahydroxy-5beta-cholestan-27-al + NADPH + O2 → H2O + NADP+ + tetraHCA | mitochondria | 1.14.13.15 | CYP27A1 | 1708392, 9660774
MAR01747 | 5beta-cholestan-3alpha,7alpha,24(S)-triol + H+ + NADPH + O2 → 5beta-cholestan-3alpha,7alpha,24(S),27-tetrol + H2O + NADP+ | mitochondria | 1.14.13.15 | CYP27A1 | 1708392, 2019602, 9660774
MAR01749 | 5beta-cholestan-3alpha,7alpha,24(S),27-tetrol + H+ + NADPH + O2 → 3alpha,7alpha,24(S)-trihydroxy-5beta-cholestan-27-al + 2 H2O + NADP+ | mitochondria | 1.14.13.15 | CYP27A1 | 1708392, 9660774
MAR01751 | 3alpha,7alpha,24(S)-trihydroxy-5beta-cholestan-27-al + NADPH + O2 → 3,7,24THCA + H2O + NADP+ | mitochondria | 1.14.13.15 | CYP27A1 | 1708392, 9660774
MAR01754 | ATP + CoA + tetraHCA → 25(R)TetraHCA-CoA + AMP + PPi | cytosol | 6.2.1.7 | SLC27A5 or SLC27A2 | 10479480, 10749848, 11980911
MAR01756 | 3,7,24THCA + ATP + CoA → 3,7,24THCA-CoA + AMP + PPi | cytosol | 6.2.1.7 | SLC27A5 or SLC27A2 | 10479480, 10749848, 11980911
MAR01760 | 25(R)TetraHCA-CoA → (24R,25R)3alpha,7alpha,12alpha,24-tetrahydroxy-5beta-cholestanoyl-CoA | peroxisome | 5.1.99.4 | AMACR | 7649182, 11060344, 10655068
MAR01761 | 3,7,24THCA-CoA → (24R,25R)3alpha,7alpha,24-trihydroxy-5beta-cholestanoyl-CoA | peroxisome | 5.1.99.4 | AMACR | 7649182, 11060344, 10655068
MAR01762 | cholesterol + H+ + NADPH + O2 → 27-hydroxycholesterol + H2O + NADP+ | mitochondria | 1.14.13.15 | CYP27A1 | 1708392 Closed in the default model.
MAR01765 | 27-hydroxycholesterol + H+ + NADPH + O2 → cholest-5-ene-3beta,7alpha,27-triol + H2O + NADP+ | cytosol | 1.14.13.100 | CYP7B1 | 10588945 Closed in the default model.
MAR01766 | cholest-5-ene-3beta,7alpha,27-triol + NAD+ → 4-cholesten-7alpha,27-diol-3-one + H+ + NADH | cytosol | 1.1.1.181 | HSD3B7 | 12679481, 11067870 Closed in the default model.
MAR01767 | 4-cholesten-7alpha,27-diol-3-one + H+ + NADPH + O2 → 4-cholesten-7alpha,12alpha,27-triol-3-one + H2O + NADP+ | cytosol | 1.14.13.95 | CYP8B1 | 10051404 Closed in the default model.
MAR01768 | 4-cholesten-7alpha,12alpha,27-triol-3-one + H+ + NADPH → 5beta-cholestan-7alpha,12alpha,27-triol-3-one + NADP+ | cytosol | 1.3.1.3 | AKR1D1 | 7508385 Closed in the default model.
MAR01770 | 5beta-cholestan-7alpha,12alpha,27-triol-3-one + H+ + NADPH → 5beta-cholestane-3alpha,7alpha,12alpha,26-tetrol + NADP+ | cytosol | 1.1.1.50 | AKR1C4 | 11158055 Closed in the default model.
MAR01769 | 4-cholesten-7alpha,27-diol-3-one + H+ + NADPH → 5beta-cholestan-7alpha,27-diol-3-one + NADP+ | cytosol | 1.3.1.3 | AKR1D1 | 7508385 Closed in the default model.
MAR01771 | 5beta-cholestan-7alpha,27-diol-3-one + H+ + NADPH → 5beta-cholestane-3alpha,7alpha,26-triol + NADP+ | cytosol | 1.1.1.50 | AKR1C4 | 11158055 Closed in the default model.
MAR01776 | cholesterol + H+ + NADPH + O2 → 25-hydroxycholesterol + H2O + NADP+ | endoplasmic reticulum | 1.14.99.38 | CH25H | 9852097
MAR01777 | 25-hydroxycholesterol + H+ + NADPH + O2 → cholest-5-ene-3beta,7alpha,25-triol + H2O + NADP+ | endoplasmic reticulum | 1.14.13.100 | CYP7B1 | 10588945 Closed in the default model.
Cholest-5-Ene-3Beta, 7Alpha-Diol:NAD+ 3-Oxidoreductase Bile Acid Biosynthesis | 25-hydroxycholesterol + NADP+ → 7alpha-hydroxycholest-4-en-3-one + H+ + NADPH | endoplasmic reticulum | 1.1.1.181 | HSD3B7 | 12679481 Closed in the default model.
MAR01781 | cholesterol + H+ + NADPH + O2 → 20-hydroxycholesterol + H2O + NADP+ | endoplasmic reticulum | 1.14.99.38 | CH25H | 9852097 Closed in the default model.
MAR01783 | 20-hydroxycholesterol + NAD+ → 7alpha-hydroxycholest-4-en-3-one + H+ + NADH | endoplasmic reticulum | 1.1.1.145, 5.3.3.1 | HSD3B1 or HSD3B2 | 11067870, 11454857, 10599696, 1401999 Closed in the default model.
MAR01784 | cholesterol + H+ + NADPH + O2 → 26-hydroxycholesterol + H2O + NADP+ | mitochondria | 1.14.99.38 | CH25H | 9852097 Closed in the default model.
RE2814M | 26-hydroxycholesterol + NAD+ → H+ + NADH + 7alpha-hydroxycholest-4-en-3-one | mitochondria | 3.5.1.14 | - | - Closed in the default model.
MAR01785 | cholesterol + H+ + NADPH + O2 → 26-hydroxycholesterol + H2O + NADP+ | endoplasmic reticulum | 1.14.99.38 | CH25H | 9852097 Closed in the default model.
MAR01787 | 26-hydroxycholesterol + NAD+ → 7alpha-hydroxycholest-4-en-3-one + H+ + NADH | endoplasmic reticulum | - | - | - Closed in the default model.
Oxysterol 7Alpha-Hydroxylase | 26-hydroxycholesterol + H+ + NADPH + O2 → H2O + NADP+ + cholest-5-ene-3beta,7alpha,27-triol | endoplasmic reticulum | - | CYP7B1 | - Closed in the default model.
MAR01786 | cholesterol + H+ + NADPH + O2 → 26-hydroxycholesterol + H2O + NADP+ | cytosol | 1.14.99.38 | CH25H | 9852097
MAR01797 | 26-hydroxycholesterol + H+ + NADPH + O2 → cholest-5-ene-3beta,7alpha,27-triol + H2O + NADP+ | cytosol | 1.14.13.- | CYP2E1 or CYP27A1 | 11181760, 11067870, 11454857 Closed in the default model.
MAR01802 | 5beta-cholestan-3alpha,7alpha,12alpha-triol + H+ + NADPH + O2 → 5beta-cholestane-3alpha,7alpha,12alpha,27-tetraol + H2O + NADP+ | mitochondria | 1.14.13.- | CYP2E1 or CYP27A1 | 9660774, 9660774, 9210654 Closed in the default model.
MAR01810 | 5beta-cholestan-3alpha,7alpha,12alpha-triol + H+ + NADPH + O2 → 5beta-cholestane-3alpha,7alpha,12alpha,25-tetrol + H2O + NADP+ | endoplasmic reticulum | 1.14.13.67 | CYP3A4 | 11454857, 9931427, 10706592 Closed in the default model.
MAR01811 | 5beta-cholestane-3alpha,7alpha,12alpha,25-tetrol + H+ + NADPH + O2 → 5beta-cholestane-3alpha,7alpha,12alpha,24s,25-pentol + H2O + NADP+ | endoplasmic reticulum | 1.14.13.15 | CYP27A1 | 11454857 Closed in the default model.
MAR01813 | 3alpha,7alpha,12alpha,25-tetrahydroxy-5beta-cholestane-24-one + H+ + NADPH → 5beta-cholestane-3alpha,7alpha,12alpha,24s,25-pentol + NADP+ | endoplasmic reticulum | 1.1.1.- | HSD17B14 or HSD3B7 or DHRS2 or HTATIP2 or RDH10 or MDH1B or RDH12 or CBR4 or CTBP1 or RDH13 or BDH2 or HSD11B1L or SDR9C7 or SDR16C5 or HSD11B2 or SDR42E2 or SDR42E1 or WWOX or AKR1C1 or ADH5 or AKR1B10 or HSD17B11 or AKR1C4 or HSD17B8 or AKR1B15 or RDH14 | 9931427, 10706592 Closed in the default model.
MAR01831 | cholate + H2O + NADP+ → 3alpha,12alpha-dihydroxy-5beta-cholanate + H+ + NADPH + O2 | endoplasmic reticulum | 1.14.13.17 | CYP7A1 | 12393855, 11344576
MAR01833 | 3alpha,12alpha-dihydroxy-5beta-cholanate + ATP + CoA ⇌ AMP + deoxycholoyl-CoA + PPi | endoplasmic reticulum | 6.2.1.7 | SLC27A5 or SLC27A2 | 6639941
UDP-Glucuronosyltransferase (UGT) ER (deoxycholic acid) | 3alpha,12alpha-dihydroxy-5beta-cholanate + UDP-glucuronate → UDP + Deoxycholic acid-24glucuronide, CDA-24G | endoplasmic reticulum | 2.4.1.17 | UGT2B7 or UGT2A1 | 23756265, 21995321 Closed in the default model.
UDP-Glucuronosyltransferase (UGT) ER (deoxycholic acid) | 3alpha,12alpha-dihydroxy-5beta-cholanate + UDP-glucuronate → UDP + Deoxycholic acid-3glucuronide, CDA-3G | endoplasmic reticulum | 2.4.1.17 | UGT2B7 or UGT2A1 | 23756265, 21995321 Closed in the default model.
MAR01840 | H+ + lithocholate + NADPH + O2 → 3alpha,12alpha-dihydroxy-5beta-cholanate + H2O + NADP+ | endoplasmic reticulum | 1.14.13.95 | CYP8B1 | 11980911 Closed in the default model.
MAR01842 | AMP + H+ + PPi + taurolithocholate → ATP + lithocholate + taurine | peroxisome | 6.2.1.-, 2.3.1.65 | BAAT | 11980911, 11980911 Closed in the default model.
MAR01846 | glycolithocholate + PAPS → H+ + PAP + sulfoglycolithocholate | cytosol | 2.8.2.14 | SULT2A1 | -
MAR03908 | cysteine + O2 → 3-sulfinoalanine + 2 H+ | cytosol | 1.13.11.20 | CDO1 | 7524679
MAR03910 | 3-sulfinoalanine + 2 H+ → CO2 + hypotaurine | cytosol | 4.1.1.15, 4.1.1.29 | GAD1 or GAD2 or CSAD | 1516767, 6128735, 6956856 Closed in the default model.
MAR08063 | 2 3-sulfinoalanine + 2 H+ + O2 → 2 L-cysteate | cytosol | - | - | - Closed in the default model.
MAR08065 | H+ + L-cysteate → CO2 + taurine | cytosol | 4.1.1.15, 4.1.1.29 | GAD1 or GAD2 or CSAD | - Closed in the default model.
MAR04679 | cysteamine + O2 → H+ + hypotaurine | cytosol | 1.13.11.19 | ADO | 17153586, 17581819, 3657558
MAR08064 | 2 3-sulfinoalanine + 2 H+ + O2 → 2 L-cysteate | mitochondria | - | - | -
Cytochrome P450, Family 46, Subfamily A, Polypeptide 1 | cholesterol + H+ + NADPH + O2 → H2O + NADP+ + 24-hydroxycholesterol | endoplasmic reticulum | - | CYP46A1 | -
Oxysterol 7-Alpha-Hydroxylase | H+ + NADPH + O2 + 24-hydroxycholesterol → H2O + NADP+ + cholest-5-ene-3beta,7alpha,24(S)-triol | endoplasmic reticulum | 1.14.13.15 | CYP39A1 | -
Steroid Delta-Isomerase | NAD+ + 20-hydroxycholesterol → H+ + NADH + 7alpha-hydroxycholest-4-en-3-one | mitochondria | 5.3.3.1 | HSD3B1 or HSD3B2 | 10599696, 11067870, 11454857, 1401999 Closed in the default model.
3Alpha-Hydroxysteroid 3-Dehydrogenase (Si-Specific) | 5beta-cholestane-3alpha,7alpha-diol + 2 NADP+ → 2 H+ + 2 NADPH + 7alpha-hydroxycholest-4-en-3-one | mitochondria | 1.1.1.50 | - | 11454857 Closed in the default model.
Formation of 7-Ketolithocholate | H+ + NADPH + O2 + Chenodeoxycholate → 2 H2O + NADP+ + 7-Ketolithocholate | cytosol | - | - | 11344576, 6631218
Formation of Ursodeoxycholate | H+ + NADPH + 7-Ketolithocholate → NADP+ + ursodeoxycholate | cytosol | - | - | 11344576, 6631218
Formation of Ursodeoxycholyl Coa | ATP + CoA + ursodeoxycholate → AMP + PPi + Ursodeoxycholyl Coenzyme A | cytosol | - | - | 11344576, 6631218
Ursodeoxycholic acid sulfotransferase | PAPS + ursodeoxycholate → H+ + PAP + Ursodeoxycholic acid 3-sulfate | cytosol | 2.8.2.14 | SULT2A1 | 16949895, 19131563, 25210150
MAR10128 | ATP + CoA + ursodeoxycholate → AMP + PPi + ursodeoxycholoyl-CoA | cytosol | - | - | - Closed in the default model.
MAR10129 | H2O + ursodeoxycholoyl-CoA → CoA + H+ + ursodeoxycholate | cytosol | - | - | - Closed in the default model.
3-dehydro-chenodehydroxycholic acid formation | H+ + NADPH + O2 + Chenodeoxycholate → 2 H2O + NADP+ + 3-Dehydrochenodeoxychollyc acid; 7oxo-3alpha-hydroxy-5beta-cholan-24-oic acid | cytosol | 1.14.13.97 | CYP3A4 | 15708356, 17263554 Closed in the default model.
UDP-Glucuronosyltransferase (UGT) (cholic acid) | cholate + UDP-glucuronate → UDP + Cholic acid-24glucuronide, CA-24G | endoplasmic reticulum | 2.4.1.17 | UGT2A1 | 10529008, 8244999, 21995321, 23756265 Closed in the default model.
UDP-Glucuronosyltransferase (UGT) cytosolic (chenodeoxycholic acid) | UDP-glucuronate + Chenodeoxycholate → UDP + Chenodeoxycholic acid-24glucuronide, CDCA-24G | cytosol | 2.4.1.17 | UGT2A3 or UGT2A1 or UGT1A3 | 17058234, 23756265, 25210150 Closed in the default model.
UDP-Glucuronosyltransferase (UGT) (chenodeoxycholic acid) | UDP-glucuronate + Chenodeoxycholate → UDP + Chenodeoxycholic acid-24glucuronide, CDCA-24G | endoplasmic reticulum | 2.4.1.17 | UGT2A3 or UGT2A1 or UGT1A3 | 17058234, 23756265, 25210150 Closed in the default model.
UDP-Glucuronosyltransferase (UGT) cytosolic (chenodeoxycholic acid) | UDP-glucuronate + Chenodeoxycholate → UDP + Chenodeoxycholic acid-3glucuronide, CDCA-3G | cytosol | 2.4.1.17 | UGT2A3 or UGT2B7 or UGT2A1 | 17058234, 23756265, 25210150, 16749861, 10529008 Closed in the default model.
UDP-Glucuronosyltransferase (UGT) ER (chenodeoxycholic acid) | UDP-glucuronate + Chenodeoxycholate → UDP + Chenodeoxycholic acid-3glucuronide, CDCA-3G | endoplasmic reticulum | 2.4.1.17 | UGT2A3 or UGT2B7 or UGT2A1 | 17058234, 23756265, 25210150, 16749861, 10529008 Closed in the default model.
Chenodeoxycholic acid 6alpha-hydroxylase | H+ + NADPH + O2 + Chenodeoxycholate → H2O + NADP+ + Hyocholic acid; gamma-Muricholate | cytosol | 1.14.13.97 | CYP3A4 | 10216279, 17263554 Closed in the default model.
UDP-Glucuronosyltransferase (UGT) cytosolic (hyocholic acid) | UDP-glucuronate + Hyocholic acid; gamma-Muricholate → UDP + Hyocholic acid-24glucuronide, HCA-24G | cytosol | 2.4.1.17 | UGT2A3 or UGT2B7 or UGT2A1 | 10529008, 8244999, 21995321, 23756265 Closed in the default model.
UDP-Glucuronosyltransferase (UGT) cytosolic (hyocholic acid) | UDP-glucuronate + Hyocholic acid; gamma-Muricholate → UDP + Hyocholic acid-6glucuronide, HCA-6G | cytosol | 2.4.1.17 | UGT2B4 or UGT2B7 | 10529008, 8244999, 23756265 Closed in the default model.
UDP-Glucuronosyltransferase (UGT) (hyocholic acid) | UDP-glucuronate + Hyocholic acid; gamma-Muricholate → UDP + Hyocholic acid-24glucuronide, HCA-24G | endoplasmic reticulum | 2.4.1.17 | UGT2A3 or UGT2B7 or UGT2A1 | 10529008, 8244999, 21995321, 23756265 Closed in the default model.
UDP-Glucuronosyltransferase (UGT) ER (hyocholic acid) | UDP-glucuronate + Hyocholic acid; gamma-Muricholate → UDP + Hyocholic acid-6glucuronide, HCA-6G | endoplasmic reticulum | 2.4.1.17 | UGT2B4 or UGT2B7 | 10529008, 8244999, 23756265 Closed in the default model.
UDP-Glucuronosyltransferase (UGT) (hyodeoxycholic acid) | UDP-glucuronate + hyodeoxycholate → H+ + UDP + Hyodeoxycholic acid-24glucuronide, HDCA-24G | endoplasmic reticulum | 2.4.1.17 | UGT2A3 or UGT2A1 or UGT1A3 | 10529008, 8244999, 21995321, 23756265 Closed in the default model.
UDP-Glucuronosyltransferase (UGT) ER (hyodeoxycholic acid) | UDP-glucuronate + hyodeoxycholate → H+ + UDP + Hyodeoxycholic acid-6glucuronide, HDCA-6G | endoplasmic reticulum | 2.4.1.17 | UGT2A3 or UGT2B4 or UGT2B7 or UGT2A1 | 10529008, 8244999, 23756265 Closed in the default model.
UDP-Glucuronosyltransferase (UGT) ER (lithocholic acid) | lithocholate + UDP-glucuronate → UDP + Lithocholic acid-24glucuronide, CDCA-24G | endoplasmic reticulum | 2.4.1.17 | UGT2A3 or UGT2B7 or UGT2A1 or UGT1A3 | 17058234, 23756265, 25210150 Closed in the default model.
UDP-Glucuronosyltransferase (UGT) ER (lithocholic acid) | lithocholate + UDP-glucuronate → UDP + Lithocholic acid-3glucuronide, CDCA-3G | endoplasmic reticulum | 2.4.1.17 | UGT2A3 or UGT2B7 or UGT2A1 | 17058234, 23756265, 25210150, 16749861, 10529008, 21995321 Closed in the default model.
Taurodeoxycholic acid sulfotransferase | PAPS + taurodeoxycholate → H+ + PAP + Taurodeoxycholic acid 3-sulfate | cytosol | 2.8.2.14 | SULT2A1 | 16949895, 19131563, 25210150 Closed in the default model.
MAR10080 | ATP + CoA + alpha-muricholic acid → AMP + PPi + alpha-muricholoyl-CoA | cytosol | - | - | 17404808, 19498215 Closed in the default model.
MAR10092 | H2O + alpha-muricholoyl-CoA → CoA + H+ + alpha-muricholic acid | cytosol | - | - | 12810727, 6884990 Closed in the default model.
MAR10094 | ATP + CoA + beta-muricholic acid → AMP + PPi + beta-muricholoyl-CoA | cytosol | 6.2.1.7 | - | 12810727, 6884990 Closed in the default model.
MAR10095 | H2O + beta-muricholoyl-CoA → CoA + H+ + beta-muricholic acid | cytosol | - | - | 12810727, 6884990 Closed in the default model.
MAR10097 | ATP + CoA + omega-muricholic acid → AMP + PPi + omega-muricholoyl-CoA | cytosol | 6.2.1.7 | - | 12810727, 6884990 Closed in the default model.
MAR10098 | H2O + omega-muricholoyl-CoA → CoA + H+ + omega-muricholic acid | cytosol | - | - | 12810727, 6884990 Closed in the default model.
MAR10105 | ATP + CoA + hyocholic acid → AMP + PPi + hyocholoyl-CoA | cytosol | 6.2.1.7 | - | 12810727, 6884990 Closed in the default model.
MAR10106 | H2O + hyocholoyl-CoA → CoA + H+ + hyocholic acid | cytosol | - | - | 12810727, 6884990 Closed in the default model.
MAR10111 | ATP + CoA + dehydrocholic acid → AMP + PPi + dehydrocholoyl-CoA | cytosol | 6.2.1.7 | - | 12810727, 6884990 Closed in the default model.
MAR10112 | H2O + dehydrocholoyl-CoA → CoA + H+ + dehydrocholic acid | cytosol | - | - | 12810727, 6884990 Closed in the default model.

Subsystem: Bile acid biosynthesis